84135.157 (emmamglass/ProbioticsAndWomensHealth): genome-scale metabolic model of Gemella sanguinis
File 84135.157.sbml in the GitHub repository emmamglass/ProbioticsAndWomensHealth.

The model has 887 reactions, 994 metabolites and 546 genes. Metabolites by compartment: cytosol 944, extracellular 50.
The model file names no subsystems; reactions are grouped by the subsystem or pathway that their identifiers have in BiGG, VMH, KEGG or MetaCyc, so a group may be only a fragment of its pathway.

Subsystems (reactions, genes):
- Reactions with no subsystem: 80, 70
- Purine metabolism: 65, 64
- Pyrimidine metabolism: 58, 43
- Exchange and demand reactions: 51, 0
- Transport: 42, 0
- Glycolysis / Gluconeogenesis: 28, 35
- Cysteine and methionine metabolism: 26, 31
- Fatty acid biosynthesis: 21, 3
- Metabolism of xenobiotics by cytochrome P450: 20, 3
- Arginine and proline metabolism: 19, 24
- Amino sugar and nucleotide sugar metabolism: 16, 16
- Glycine, serine and threonine metabolism: 15, 16
- Pentose phosphate pathway: 15, 21
- One carbon pool by folate: 14, 10
- Tryptophan metabolism: 13, 8
- Ubiquinone and other terpenoid-quinone biosynthesis: 12, 8
- Fructose and mannose metabolism: 12, 23
- Nicotinate and nicotinamide metabolism: 12, 16
- Lysine biosynthesis: 11, 11
- Terpenoid backbone biosynthesis: 11, 9
- Galactose metabolism: 11, 10
- Folate biosynthesis: 11, 8
- Porphyrin and chlorophyll metabolism: 11, 13
- Starch and sucrose metabolism: 11, 15
- Glycerophospholipid metabolism: 11, 8
- Alanine, aspartate and glutamate metabolism: 11, 11
- Biosynthesis of unsaturated fatty acids: 11, 2
- Pyruvate metabolism: 10, 18
- Thiamine metabolism: 10, 11
- Phenylalanine metabolism: 10, 16
- Tyrosine metabolism: 10, 6
- Phenylalanine, tyrosine and tryptophan biosynthesis: 9, 7
- Glycerolipid metabolism: 9, 13
- Pantothenate and CoA biosynthesis: 9, 8
- Fatty acid elongation: 9, 3
- Valine, leucine and isoleucine degradation: 9, 5
- Selenocompound metabolism: 8, 24
- Drug metabolism - other enzymes: 8, 7
- Peptidoglycan biosynthesis: 7, 8
- Chloroalkane and chloroalkene degradation: 7, 7
- Drug metabolism - cytochrome P450: 7, 4
- Methane metabolism: 6, 6
- Chlorocyclohexane and chlorobenzene degradation: 6, 4
- Pentose and glucuronate interconversions: 5, 6
- Nitrogen metabolism: 5, 9
- Limonene and pinene degradation: 5, 3
- Benzoate degradation: 5, 3
- Glutathione metabolism: 5, 5
- Sulfur metabolism: 4, 7
- Fatty Acid Degradation: 4, 7
- Riboflavin metabolism: 4, 8
- Glyoxylate and dicarboxylate metabolism: 4, 4
- Propanoate metabolism: 4, 5
- D-Glutamine and D-glutamate metabolism: 3, 5
- Vitamin B6 metabolism: 3, 2
- Retinol metabolism: 3, 3
- Aminobenzoate degradation: 3, 7
- Ascorbate and aldarate metabolism: 3, 4
- D-Alanine metabolism: 3, 6
- Butanoate metabolism: 3, 4
- Nitrotoluene degradation: 3, 1
- Aminoacyl-tRNA biosynthesis: 2, 3
- Naphthalene degradation: 2, 4
- Steroid biosynthesis: 2, 1
- Butirosin and neomycin biosynthesis: 2, 1
- beta-Alanine metabolism: 2, 2
- Histidine metabolism: 2, 2
- Lipoic acid metabolism: 2, 2
- Styrene degradation: 2, 5
- Carbon fixation in photosynthetic organisms: 2, 3
- Phosphonate and phosphinate metabolism: 2, 2
- Taurine and hypotaurine metabolism: 2, 3
- Xylene degradation: 2, 1
- Sphingolipid metabolism: 2, 2
- Arachidonic acid metabolism: 2, 1
- capsaicin biosynthesis: 2, 0
- Synthesis and degradation of ketone bodies: 1, 1
- Streptomycin biosynthesis: 1, 3
- superpathway of seleno-compound metabolism: 1, 1
- molybdenum cofactor biosynthesis: 1, 2
- Citrate cycle (TCA cycle): 1, 1
- base-degraded thiamine salvage: 1, 1
- Biosynthesis of ansamycins: 1, 2
- Ether lipid metabolism: 1, 1
- pyruvate fermentation to acetate and lactate I: 1, 4
- cyanate degradation: 1, 2
- unsaturated, even numbered fatty acid beta-oxidation: 1, 1
- Penicillin and cephalosporin biosynthesis: 1, 1
- Steroid degradation: 1, 1
- Lipopolysaccharide biosynthesis: 1, 1
- Valine, leucine and isoleucine biosynthesis: 1, 1
- glycerol degradation V: 1, 2
- Phenylpropanoid biosynthesis: 1, 1
- Inositol phosphate metabolism: 1, 1
- superpathway of cytosolic glycolysis (plants), pyruvate dehydrogenase and TCA cycle: 1, 1
- Steroid hormone biosynthesis: 1, 1
- Glycosphingolipid biosynthesis - ganglio series: 1, 1
- nitrogen fixation II (flavodoxin): 1, 0
- 4-aminophenol degradation: 1, 0
- L-lysine biosynthesis I: 1, 0
- indole-3-acetate degradation: 1, 0
- rubber biosynthesis: 1, 0
- nitrate reduction I (denitrification): 1, 0
- poly(ribitol phosphate) wall teichoic acid biosynthesis I (B. subtilis): 1, 0
- nitrite-dependent anaerobic methane oxidation: 1, 0
- iron reduction and absorption: 1, 0
- L-methionine biosynthesis IV (archaea): 1, 0
- nitrate reduction V (assimilatory): 1, 0
- enterobacterial common antigen biosynthesis: 1, 0
- Bisphenol degradation: 1, 0
- 1,3-propanediol biosynthesis (engineered): 1, 0
- hydrogen production I: 1, 0

Biomass reaction Biomass Reaction: 0.4 Protein biosynthesis + 0.15 RNA transcription + 0.05 DNA replication + 0.05 Lipid + 0.2 Cell Wall polymer + 0.2 Cofactor Pool + 20 H2O + 20 ATP => Biomass + 20 ADP + 20 Phosphate